# Cardiolipin Biosynthesis CL(18:1(9Z)/20:1(11Z)/20:1(11Z)/20:1(11Z)) (SMP0099514, PW100537)

Organism: Drosophila melanogaster
Category: Metabolite Pathway / Metabolic

## Description
Cardiolipin (CL) is an important component of the inner mitochondrial membrane where it constitutes about 20% of the total lipid composition. It is essential for the optimal function of numerous enzymes that are involved in mitochondrial energy metabolism (Wikipedia). Cardiolipin biosynthesis occurs mainly in the mitochondria, but there also exists an alternative synthesis route for CDP-diacylglycerol that takes place in the endoplasmic reticulum. This second route may supplement this pathway. All membrane-localized enzymes are coloured dark green in the image. First, dihydroxyacetone phosphate (or glycerone phosphate) from glycolysis is used by the cytosolic enzyme glycerol-3-phosphate dehydrogenase [NAD(+)] to synthesize sn-glycerol 3-phosphate. Second, the mitochondrial outer membrane enzyme glycerol-3-phosphate acyltransferase esterifies an acyl-group to the sn-1 position of sn-glycerol 3-phosphate to form 1-acyl-sn-glycerol 3-phosphate (lysophosphatidic acid or LPA). Third, the enzyme 1-acyl-sn-glycerol-3-phosphate acyltransferase converts LPA into phosphatidic acid (PA or 1,2-diacyl-sn-glycerol 3-phosphate) by esterifying an acyl-group to the sn-2 position of the glycerol backbone. PA is then transferred to the inner mitochondrial membrane to continue cardiolipin synthesis. Fourth, magnesium-dependent phosphatidate cytidylyltransferase catalyzes the conversion of PA into CDP-diacylglycerol. Fifth, CDP-diacylglycerol--glycerol-3-phosphate 3-phosphatidyltransferase synthesizes phosphatidylglycerophosphate (PGP). Sixth, phosphatidylglycerophosphatase and protein-tyrosine phosphatase dephosphorylates PGP to form phosphatidylglycerol (PG). Last, cardiolipin synthase catalyzes the synthesis of cardiolipin by transferring a phosphatidyl group from a second CDP-diacylglycerol to PG. It requires a divalent metal cation cofactor.

## Reactions
1. NADH + Dihydroxyacetone phosphate + Hydrogen Ion => NAD + Glycerol 3-phosphate; catalyst: Glycerol-3-phosphate dehydrogenase [NAD(+)], cytoplasmic (Gpdh)
2. Oleoyl-CoA + Glycerol 3-phosphate => Coenzyme A + LPA(18:1(9Z)/0:0); catalyst: BcDNA.GH07066 (mino)
3. LPA(18:1(9Z)/0:0) + Gondoyl-CoA => Coenzyme A + PA(18:1(9Z)/20:1(11Z)); catalyst: 1-acyl-sn-glycerol-3-phosphate acyltransferase (Agpat1)
4. Transport: PA(18:1(9Z)/20:1(11Z)) [Mitochondrial Outer Membrane] => PA(18:1(9Z)/20:1(11Z)) [Mitochondrial Inner Membrane]
5. Cytidine triphosphate + PA(18:1(9Z)/20:1(11Z)) => CDP-DG(18:1(9Z)/20:1(11Z)) + Pyrophosphate; catalyst: Phosphatidate cytidylyltransferase (CdsA-RA); EC 2.7.7.41
6. CDP-DG(18:1(9Z)/20:1(11Z)) + Glycerol 3-phosphate => PGP(18:1(9Z)/20:1(11Z)) + Cytidine monophosphate; catalyst: CDP-diacylglycerol--glycerol-3-phosphate 3-phosphatidyltransferase (PL D); EC 2.7.8.5
7. PGP(18:1(9Z)/20:1(11Z)) + Water => PG(18:1(9Z)/20:1(11Z)) + Phosphate; catalyst: Phosphatidylglycerophosphatase and protein-tyrosine phosphatase 1 (PTPMT1)
8. PG(18:1(9Z)/20:1(11Z)) + CDP-DG(20:1(11Z)/20:1(11Z)) => Cytidine monophosphate + CL(18:1(9Z)/20:1(11Z)/20:1(11Z)/20:1(11Z)); catalyst: Probable cardiolipin synthase (CMP-forming) (CLS)

## Linked pathways
Glycolysis via Dihydroxyacetone phosphate

## Proteins
Phosphatidate cytidylyltransferase (CdsA-RA, B6IDT4); BcDNA.GH07066 (mino, Q9Y137); 1-acyl-sn-glycerol-3-phosphate acyltransferase (Agpat1, Q9VYJ4); Glycerol-3-phosphate dehydrogenase [NAD(+)], cytoplasmic (Gpdh, Q9VML0); CDP-diacylglycerol--glycerol-3-phosphate 3-phosphatidyltransferase (PL D, Q9VE36); Phosphatidylglycerophosphatase and protein-tyrosine phosphatase 1 (PTPMT1, Q9VCI6); Probable cardiolipin synthase (CMP-forming) (CLS, Q9VBN4)

## Metabolites
CDP-DG(18:1(9Z)/20:1(11Z)); CDP-DG(20:1(11Z)/20:1(11Z)); CL(18:1(9Z)/20:1(11Z)/20:1(11Z)/20:1(11Z)); Coenzyme A; Cytidine monophosphate; Cytidine triphosphate; Dihydroxyacetone phosphate; Glycerol 3-phosphate; Gondoyl-CoA; Hydrogen Ion; LPA(18:1(9Z)/0:0); NAD; NADH; Oleoyl-CoA; PA(18:1(9Z)/20:1(11Z)); PG(18:1(9Z)/20:1(11Z)); PGP(18:1(9Z)/20:1(11Z)); Phosphate; Pyrophosphate; Water

## References
PMID 21676256, PMID 22409430, PMID 21985965, PMID 10731132, PMID 12537568, PMID 12537572